Reactions with no subsystem in Bartonella henselae str. Houston-1
Subsystem of 283166.5 (emmamglass/PATHGENN), a genome-scale metabolic model of Bartonella henselae str. Houston-1. It holds 74 reactions and 63 genes.
Gene identifiers with a prefix, such as btr:BT_0030, appear to be sequence matches in KEGG and can belong to other species.

- ATP + N-Acetyl-beta-D-glucosamine <-> ADP + H+ + 2-acetamido-2-deoxy-1-O-phosphonato-alpha-D-glucopyranose in the cytosol. ATP:N-acetyl-D-glucosamine 1-phosphotransferase (EC 2.7.1.162), encoded by btr:BT_0030 or bqu:BQ00270.
- 2 Reducedferredoxin + 2 H+ <-> 2 Oxidizedferredoxin + H2 in the cytosol. (FeFe)-hydrogenase (EC 1.12.7.2, 1.12.99.-), encoded by barc:AOA65_1904 or thg:TCELL_1277 or cpo:COPRO5265_0933.
- CO2 + H+ + Succinyl-CoA + Reducedferredoxin <-> CoA + 2-Oxoglutarate + Oxidizedferredoxin in the cytosol. 2-oxoglutarate synthase (EC 1.2.7.3), encoded by mmil:sm9_1878.
- 10 H+ + 5 2-C-methyl-D-erythritol2-4-cyclodiphosphate + 2 Reducedferredoxin <-> 5 H2O + 5 1-Hydroxy-2-methyl-2-butenyl 4-diphosphate + 2 Oxidizedferredoxin in the cytosol. E 4 Hydroxy 3 Methylbut 2 En 1 Yl Diphosphate Oxidized Ferredoxin Oxidoreductase Hydrating, no gene assigned.
- 40 H2O + 40 ATP + N2 + 12 Reduced-ferredoxins <-> 40 ADP + 40 Phosphate + 2 NH3 + 26 H+ + 3 H2 + 12 Oxidized-ferredoxins in the cytosol. rxn41598_c (EC 1.18.6.2), no gene assigned.
- NAD + 2 Formate + 2 Oxidized-ferredoxins <-> NADH + 2 CO2 + H+ + 2 Reduced-ferredoxins in the cytosol. rxn41785_c (EC 1.17.1.11), no gene assigned.
- N-Acetylmuramoyl-Ala + H2O <-> N-Acetyl-D-muramoate + L-Alanine in the cytosol. N-Acetylmuramoyl-Ala amidohydrolase (EC 3.5.1.28), encoded by jpo:G7058_00425 or jeh:EJN90_06415 or tpz:Tph_c18470 or ppan:ESD82_12210 or bhe:BH08710 or bhe:BH12510 or far:ABE41_007825.
- 0.5 L-Alanine + 0.25 L-Arginine + 0.5 L-Asparagine + 0.5 L-Aspartate + 0.05 L-Cysteine + 0.25 L-Glutamine + 0.5 L-Glutamate + 0.5 Glycine + 0.05 L-Histidine + 0.5 L-Isoleucine + 0.5 L-Leucine + 0.5 L-Lysine + 0.25 L-Methionine + 0.5 L-Phenylalanine + 0.25 L-Proline + 0.5 L-Serine + 0.5 L-Threonine + 0.05 L-Tryptophan + 0.25 L-Tyrosine + 0.5 L-Valine + H2O + 20 ATP -> Protein biosynthesis + 20 ADP + 20 Phosphate in the cytosol. Protein biosynthesis, no gene assigned.
- 0.4 Protein biosynthesis + 0.15 RNA transcription + 0.05 DNA replication + 0.05 Lipid + 0.2 Cofactor Pool + 20 H2O + 20 ATP -> Biomass + 20 ADP + 20 Phosphate in the cytosol. Biomass Reaction, no gene assigned.
- 2-Oxobutyrate + 2-Hydroxyethyl-ThPP <-> TPP + 2-Aceto-2-hydroxybutanoate in the cytosol. (S)-2-Aceto-2-hydroxybutanoate pyruvate-lyase (carboxylating) (EC 2.2.1.6), encoded by bhe:BH10920.
- 2-Hydroxyethyl-ThPP + Pyruvate <-> TPP + (2S)-2-hydroxy-2-methyl-3-oxobutanoate in the cytosol. (S)-2-Acetolactate pyruvate-lyase (carboxylating) (EC 2.2.1.6), encoded by bhe:BH10920.
- Pyruvate + 2-Hydroxyethyl-ThPP <-> TPP + ALCTT in the cytosol. 2-Acetolactate pyruvate-lyase (carboxylating) (EC 2.2.1.6), encoded by bhe:BH10920.
- 4-Carboxy-4-hydroxy-2-oxoadipate <-> 4-Carboxy-2-oxo-3-hexenedioate + H2O in the cytosol. 4-Carboxy-4-hydroxy-2-oxoadipate hydro-lyase (EC 4.2.1.80), encoded by ebw:BWG_0239.
- H2S2O3 + O-Acetyl-L-serine + trdrd <-> Acetate + Sulfite + L-Cysteine + trdox + H+ in the cytosol. O3-Acetyl-L-serine acetate-lyase (adding hydrogen sulfide) (EC 2.5.1.47, 2.5.1.49), encoded by thap:FNC98_15825 or pfla:Pflav_073950.
- 3 H2O + NADP + H2S <-> NADPH + 5 H+ + Sulfite in the cytosol. Hydrogen Sulfide Nadp Oxidoreductase, no gene assigned.
- Adenylylselenate + ATP <-> 3'-Phosphoadenylylselenate + ADP + H+ in the cytosol. ATP:adenylylsulfate 3'-phosphotransferase (EC 2.7.1.25), encoded by ead:OV14_b1343 or lug:FPZ22_04235 or brk:CWS35_01960 or anc:GBB76_10480.
- Se-Adenosylselenohomocysteine + H2O <-> Selenohomocysteine + Adenosine in the cytosol. Se-Adenosylselenohomocysteine hydrolase (EC 3.3.1.1), encoded by bqu:BQ00290 or bhe:BH00310.
- 2 Menaquinol + O2 <-> 2 mql7 + 2 H2O in the cytosol. menaquinol:O2 oxidoreductase (H+-transporting) (EC 1.10.3.12), encoded by lgz:NCTC10812_00019 or kyr:CVV65_10450 or blh:BaLi_c40520 or pbv:AR543_21415.
- 2-Propyn-1-al + H2O + NAD <-> Propynoate + NADH + 2 H+ in the cytosol. 2-Propyn-1-al:NAD+ oxidoreductase (EC 1.2.1.3), encoded by bhe:BH03830.
- Dihydrolipoamide + NAD <-> NADH + H+ + Lipoamide in the cytosol. Dihydrolipoamide Dehydrogenase (EC 1.8.1.4), encoded by bhe:BH05780 or bhe:BH16520.
- 3-Methyl-2-oxobutanoate + Lipoamide + H+ -> S-(2-Methylpropionyl)-dihydrolipoamide + CO2 in the cytosol. 3-Methyl-2-Oxobutanoate:Lipoamide Oxidoreductase(Decarboxylating And Acceptor-2-Methylpropanoylating) (EC 1.2.4.4), encoded by phm:PSMK_10410.
- 2-Oxo-3-methylvalerate + H+ + Lipoamide <-> S-(2-Methylbutanoyl)-dihydrolipoamide + CO2 in the cytosol. 2-oxoisovalerate dehydrogenase, putative / 3-methyl-2-oxobutanoate dehydrogenase, putative / branched-chain alpha-keto acid dehydrogenase E1 alpha subunit, putative (EC 1.2.4.4), encoded by phm:PSMK_10410.
- Pyruvate + H+ + Lipoamide -> S-Acetyldihydrolipoamide + CO2 in the cytosol. PYRUVATEDECARB-RXN (EC 1.2.4.1), encoded by bhe:BH05750 or bhe:BH05760.
- Monocarboxylic acid amide + H2O <-> Carboxylic acid + NH3 in the cytosol. Monocarboxylic acid amide amidohydrolase (EC 3.5.1.4), encoded by lagg:B0E33_10030 or vei:Veis_0353.
- Acyl-[acyl-carrier protein] + NADP <-> trans-2,3-Dehydroacyl-[acyl-carrier protein] + NADPH + H+ in the cytosol. 1.3.1.10-RXN (EC 1.3.1.104, 1.3.1.39), encoded by bhe:BH04310 or bhe:BH01270 or mrm:A7982_02081.
- H2O + Adenosine 3-5-bisphosphate -> Phosphate + AMP in the cytosol. 3'(2'),5'-BISPHOSPHATE-NUCLEOTIDASE-RXN (EC 3.1.3.7), encoded by dat:HRM2_10850.
- 6-O-phosphonato-alpha-D-glucopyranose + NADP <-> NADPH + H+ + 6-phospho-D-glucono-1-5-lactone in the cytosol. Glucose 6-Phosphate Dehydrogenase (G6P-A) (EC 1.1.1.49), encoded by bhe:BH03910.
- NAD + 4-(Phosphonooxy)-threonine -> NADH + CO2 + 3-Amino-2-oxopropyl phosphate in the cytosol. 4-(phosphonooxy)threonine:NAD oxidoreductase (EC 1.1.1.262), encoded by rhj:HZY79_12550 or bhe:BH05410.
- Cobalt-precorrin 6B + 2 S-Adenosyl-L-methionine <-> Cobalt-precorrin 8 + CO2 + 2 S-Adenosyl-homocysteine + H+ in the cytosol. precorrin-6Y C5,15-methyltransferase (decarboxylating) (EC 2.1.1.132), encoded by mfc:BRM9_1092.
- Aldoxime <-> R-CN + H2O in the cytosol. Acetaldehyde oxime hydro-lyase (EC 4.99.1.5), encoded by noh:G5V57_16060.
- 2 GTP <-> cdiGMP + 2 PPi + 2 H+ in the cytosol. Pled (EC 2.7.7.65), encoded by tjr:TherJR_1765 or age:AA314_03789 or din:Selin_2550 or mbu:Mbur_1899 or woc:BA177_04115.
- H2O + ATP + Selenomethionine <-> Se-Adenosylselenomethionine + Phosphate + PPi + H+ in the cytosol. Atp:L-Selenomethione S-Adenosyltransferase (EC 2.5.1.6), encoded by bhe:BH02200.
- Citrate <-> Isocitrate in the cytosol. Aconitate Hydratase, Glyoxysome (EC 4.2.1.3), encoded by hyf:DTO96_101282 or bhe:BH01160.
- Base Q + tRNA guanine <-> tRNA queuine + Guanine in the cytosol. tRNA-guanine:queuine tRNA-ribosyltransferase (EC 2.4.2.29), encoded by bhe:BH10080.
- tRNA uridine + C15812 + ATP <-> tRNA containing s2U + C15811 + PPi + AMP in the cytosol. [enzyme]-S-sulfanylcysteine:tRNA-uridine sulfurtransferase(ATP-hydrolysing) (EC 2.8.1.4), encoded by bhe:BH12020.
- 2 S + S-Adenosyl-L-methionine + Protein N6-(octanoyl)lysine <-> Protein N6-(lipoyl)lysine + L-Methionine + H+ + 5'-Deoxyadenosine in the cytosol. Protein N6 Octanoyl Lysine Sulfur Sulfurtransferase, encoded by bhe:BH05790.
- Vitamin K + NADH + H+ <-> Reduced Vitamin K + NAD in the cytosol. NADH:(quinone-acceptor) oxidoreductase (EC 1.6.5.2), encoded by mpw:MPR_3659 or dat:HRM2_16600.
- tRNA with a 3' cytidine + CTP <-> tRNA with a 3' CC + PPi + H+ in the cytosol. CTP:tRNA cytidylyltransferase (EC 2.7.7.72), encoded by bme:BMEI0463.
- tRNA with a 3' CC + ATP <-> tRNA with a 3' CCA end + PPi + H+ in the cytosol. ATP:tRNA adenylyltransferase (EC 2.7.7.72), encoded by bme:BMEI0463.
- NADH + H+ + Oxidized glutathione <-> NAD + 2 GSH in the cytosol. glutathione-disulfide reductase (EC 1.8.1.7), encoded by bhe:BH06430.
- 5beta-Cholestane-3alpha,7alpha,26-triol + NAD <-> NADH + H+ + 3alpha,7alpha-Dihydroxy-5beta-cholestan-26-al in the cytosol. rxn03282 (EC 1.1.1.1), encoded by bals:HWV54_06770.
- 3alpha,7alpha-Dihydroxy-5beta-cholestan-26-al + H2O + NAD <-> 3alpha,7alpha-Dihydroxy-5beta-cholestanate + NADH + 2 H+ in the cytosol. 3alpha,7alpha-Dihydroxy-5beta-cholestan-26-al:NAD+ oxidoreductase (EC 1.2.1.3), encoded by bhe:BH03830.
- CDP-1,2-dihexadecanoylglycerol + H2O <-> 1,2-dihexadecanoyl-sn-glycerol 3-phosphate + CMP + H+ in the cytosol. CDP-Diacylglycerol pyrophostatase (n-C16:0) (EC 3.6.1.26), no gene assigned.
- 1,2-Diacyl-sn-glycerol dihexadecanoyl + ATP <-> ADP + 1,2-dihexadecanoyl-sn-glycerol 3-phosphate in the cytosol. diacylglycerol kinase (n-C16:0) (EC 2.7.1.107), no gene assigned.
- H2O + 1,2-dihexadecanoyl-sn-glycerol 3-phosphate <-> 2-hexadecanoyl-sn-glycerol 3-phosphate + H+ + Palmitate in the cytosol. Phospholipase A1 (phosphatidate, n-C16:0) (periplasm) (EC 3.1.1.32), no gene assigned.
- H2O + 2-hexadecanoyl-sn-glycerol 3-phosphate <-> 2 H+ + Glycerol-3-phosphate + Palmitate in the cytosol. Lysophospholipase L2 (2-acylglycerophosphotidate, n-C16:0) (EC 3.1.1.5), no gene assigned.
- CDP-1,2-ditetradecanoylglycerol + Glycerol-3-phosphate <-> Phosphatidylglycerophosphate ditetradecanoyl + CMP in the cytosol. Phosphatidylglycerol synthase (n-C14:0) (EC 2.7.8.5), no gene assigned.
- 0.005 Phosphatidylglycerophosphate ditetradecanoyl + 0.005 Phosphatidylglycerophosphate dihexadecanoyl + 0.005 Phosphatidylglycerol dioctadecanoyl + 0.005 Diglucosyl-1,2 dipalmitoylglycerol + 0.005 Diglucosyl-1,2 dimyristoylglycerol + 0.005 Monoglucosyl-1,2 dipalmitoylglycerol + 0.005 Monoglucosyl-1,2 dimyristoylglycerol -> Lipid in the cytosol. Lipid composition, no gene assigned.
- Glycerol-3-phosphate + CDP-1,2-dihexadecanoylglycerol <-> Phosphatidylglycerophosphate dihexadecanoyl + CMP in the cytosol. Phosphatidylglycerol synthase (n-C16:0) (EC 2.7.8.5), no gene assigned.
- 2-octadecanoyl-sn-glycerol 3-phosphate + H2O <-> 2 H+ + Glycerol-3-phosphate + ocdca in the cytosol. Lysophospholipase L2 (2-acylglycerophosphotidate, n-C18:0) (EC 3.1.1.5), no gene assigned.
- Glycerol-3-phosphate + Myristoyl-ACP <-> ACP + 1-tetradecanoyl-sn-glycerol 3-phosphate in the cytosol. glycerol-3-phosphate acyltransferase (C14:0) (EC 2.3.1.15), no gene assigned.
- 1-tetradecanoyl-sn-glycerol 3-phosphate + H+ + Myristoyl-ACP <-> 1,2-ditetradecanoyl-sn-glycerol 3-phosphate + ACP in the cytosol. 1-tetradecanoyl-sn-glycerol 3-phosphate O-acyltransferase (n-C14:0) (EC 2.3.1.51), no gene assigned.
- 1,2-Diacyl-sn-glycerol ditetradecanoyl + ATP <-> ADP + 1,2-ditetradecanoyl-sn-glycerol 3-phosphate in the cytosol. diacylglycerol kinase (n-C14:0) (EC 2.7.1.107), no gene assigned.
- CDP-1,2-ditetradecanoylglycerol + H2O <-> CMP + H+ + 1,2-ditetradecanoyl-sn-glycerol 3-phosphate in the cytosol. CDP-Diacylglycerol pyrophostatase (n-C14:0) (EC 3.6.1.26), no gene assigned.
- H2O + 1,2-dioctadecanoyl-sn-glycerol 3-phosphate <-> H+ + ocdca + 2-octadecanoyl-sn-glycerol 3-phosphate in the cytosol. Phospholipase A1 (phosphatidate, n-C18:0) (periplasm) (EC 3.1.1.32), no gene assigned.
- L-Glutamine + Chorismate -> ABEE + Pyruvate + L-Glutamate + H+ in the cytosol. para-aminobenzoate synthetase component II, no gene assigned.
- 0.005 K+ + 0.005 BIOT + 0.005 PAN + 0.005 Pyridoxol + 0.005 Folate + 0.005 Nicotinamide + 0.005 ABEE + 0.005 Riboflavin + 0.005 Thiamin + 0.005 Co2+ + 0.005 Mn2+ + 0.005 Mg + 0.005 Na+ + 0.005 Ca2+ + 0.005 Fe2+ + 0.005 Cl- + 0.005 Acetyl-CoA + 0.0005 CoA + 0.0005 FAD + 0.005 NAD + 0.005 NADH + 0.005 NADP + 0.005 NADPH + 0.005 ATP + 0.005 ADP + 0.5 Phosphate + 0.005 PPi + 0.005 GTP + 0.005 GDP -> Cofactor Pool in the cytosol. Cofactor Pool, no gene assigned.
- UTP + Deoxyadenosine <-> UDP + H+ + dAMP in the cytosol. rxn47121_c, no gene assigned.
- UDP-glucose + 1,2-Diacyl-sn-glycerol ditetradecanoyl <-> Monoglucosyl-1,2 dimyristoylglycerol + UDP in the cytosol. myristoyl-UDP-glucosyltransferase (monoglucosyl), no gene assigned.
- UDP-glucose + Monoglucosyl-1,2 dimyristoylglycerol <-> Diglucosyl-1,2 dimyristoylglycerol + UDP in the cytosol. myristoyl-UDP-glucosyltransferase (diglucosyl), no gene assigned.
- 0.5 CTP + 0.5 UTP + 2 ATP + 0.5 GTP + H2O -> RNA transcription + 2 ADP + 2 Phosphate + PPi in the cytosol. RNA transcription, no gene assigned.
- 8 NADH + PPi + AMP + 9 Acetyl-CoA + 9 H+ + 8 FADH2 -> ocdca + 8 H2O + ATP + 8 NAD + 9 CoA + 8 FAD in the cytosol. Fatty acid oxidation (octadecanoate), no gene assigned.
- 2 L-Arginine + 4 O2 + 4 H+ + 3 Reduced-flavodoxins <-> 4 H2O + 2 Citrulline + 2 NO + 3 Oxidized-flavodoxins in the cytosol. rxn40643_c (EC 1.14.14.47), no gene assigned.
- UDP-glucose + 1,2-Diacyl-sn-glycerol dihexadecanoyl <-> Monoglucosyl-1,2 dipalmitoylglycerol + UDP in the cytosol. palmitoyl-UDP-glucosyltransferase (monoglucosyl), no gene assigned.
- UDP-glucose + Monoglucosyl-1,2 dipalmitoylglycerol <-> Diglucosyl-1,2 dipalmitoylglycerol + UDP in the cytosol. palmitoyl-UDP-glucosyltransferase (diglucosyl), no gene assigned.
- dATP + 0.5 dCTP + TTP + 0.5 dGTP + 4 ATP + H2O -> DNA replication + 4 ADP + 4 Phosphate + PPi in the cytosol. DNA replication, no gene assigned.
- H2O [extracellular] + ATP [cytosol] + 2 K+ [extracellular] + 3 Na+ [extracellular] <-> ADP [cytosol] + Phosphate [cytosol] + H+ [cytosol] + 2 K+ [cytosol] + 3 Na+ [cytosol]. Sodium Pump (EC 3.6.3.9, 7.2.2.l), no gene assigned.
- O2 + 2 QH2 <-> 2 H2O + 2 Q in the cytosol. ubiquinol:O2 oxidoreductase (EC 1.10.3.10, 1.10.3.11), no gene assigned.
- 3 H2O + 3 NADPH + Selenide <-> 3 NADP + 10 H+ + Selenite in the cytosol. Hydrogen selenide:NADP+ oxidoreductase (EC 1.8.1.2), no gene assigned.
- Carboxybiotin-carboxyl-carrier protein + Acetyl-CoA <-> Holo-[carboxylase] + Malonyl-CoA in the cytosol. Acetyl-Coa Carboxylase (Biotin-Dependent) (EC 6.4.1.2), encoded by bhe:BH00340 or bhe:BH16340.
- 14 NADPH + Acetyl-CoA + 20 H+ + 7 Malonyl-CoA -> 6 H2O + 14 NADP + 8 CoA + 7 CO2 + Palmitate in the cytosol. B-Ketoacyl Synthetase (Palmitate, N-C16:0), no gene assigned.
- ATP + H2CO3 + Holo-[carboxylase] <-> ADP + Phosphate + H+ + Carboxybiotin-carboxyl-carrier protein in the cytosol. biotin carboxylase (EC 6.3.4.14), encoded by bhe:BH08050.
- 2 Phosphatidylglycerol dioctadecanoyl <-> cardiolipin tetraoctadecanoyl + Glycerol in the cytosol. cardiolipin synthase (periplasmic, n-C18:0), no gene assigned.
- cardiolipin tetraoctadecanoyl + H2O <-> 1,2-dioctadecanoyl-sn-glycerol 3-phosphate + Phosphatidylglycerol dioctadecanoyl in the cytosol. cardiolipin hydrolase (periplasm, n-C18:0), no gene assigned.